One subsystem of 53345.74 (emmamglass/PATHGENN), a genome-scale metabolic model of Enterococcus durans: 20 reactions and 27 genes.
The model file names no subsystems; reactions are grouped by the subsystem or pathway that their identifiers have in BiGG, VMH, KEGG or MetaCyc, so a group may be only a fragment of its pathway.
The model names genes by KEGG entries, such as erm:EYR00_14535. These are probably homologs, not this organism's own genes.

reaction | equation | compartment | EC | gene rule | PMID
Protein-N(pai)-phosphohistidine:sugar N(pai)-phosphotransferase | beta-Lactose + Protein N-pros-phosphohistidine <-> Lactose-6-phosphate + Protein histidine | cytosol | 2.7.1.69 | erm:EYR00_14535 or lhg:JMUB5056_1301 or eft:M395_00605 or str:Sterm_3458 or carn:FPV25_06905 or ssui:T15_0916 or sga:GALLO_0188 or dpm:FNV33_06645 or sga:GALLO_1048 or leq:BCB68_02665 | -
Protein-N(pai)-phosphohistidine:sugar N(pai)-phosphotransferase | Dulcose + Protein N-pros-phosphohistidine <-> Galactitol 1-phosphate + Protein histidine | cytosol | 2.7.1.69 | has:Halsa_0653 | -
CTP:D-Tagatose 6-phosphate 1-phosphotransferase | CTP + D-Tagatose 6-phosphate <-> CDP + D-Tagatose 1,6-biphosphate + H+ | cytosol | 2.7.1.11 | edu:LIU_05945 | -
ITP:D-Tagatose 6-phosphate 1-phosphotransferase | ITP + D-Tagatose 6-phosphate <-> IDP + H+ + D-Tagatose 1,6-biphosphate | cytosol | 2.7.1.11 | edu:LIU_05945 | -
UTP:D-Tagatose 6-phosphate 1-phosphotransferase | UTP + D-Tagatose 6-phosphate <-> UDP + H+ + D-Tagatose 1,6-biphosphate | cytosol | 2.7.1.11 | edu:LIU_05945 | -
ATP:D-tagatose-6-phosphate 1-phosphotransferase | ATP + D-Tagatose 6-phosphate <-> ADP + H+ + D-Tagatose 1,6-biphosphate | cytosol | 2.7.1.11, 2.7.1.144, 2.7.1.56 | edu:LIU_05945 or edu:LIU_10560 | -
D-Tagatose 1,6-Bisphosphate D-Glyceraldehyde-3-Phosphate-Lyase (Glycerone-Phosphate-Forming) | D-Tagatose 1,6-biphosphate <-> Glycerone-phosphate + Glyceraldehyde3-phosphate | cytosol | 4.1.2.40 | edu:LIU_10565 | -
Manninotriose Galactohydrolase | Manninotriose + H2O <-> Galactose + Melibiose | cytosol | 3.2.1.22 | edu:LIU_09235 or ega:AL523_16740 | -
Galactosylglycerol Galactohydrolase | Galactosylglycerol + H2O <-> Glycerol + Galactose | cytosol | 3.2.1.22 | edu:LIU_09235 or ega:AL523_16740 | -
Melibiitol Galactohydrolase | Melibiitol + H2O <-> Sorbitol + Galactose | cytosol | 3.2.1.22 | edu:LIU_09235 or ega:AL523_16740 | -
Epimelibiose Galactohydrolase | Epimelibiose + H2O <-> D-Mannose + Galactose | cytosol | 3.2.1.22 | edu:LIU_09235 or ega:AL523_16740 | -
3-O-Alpha-D-Galactosyl-1D-Myo-Inositol Galactohydrolase | Galactinol + H2O <-> L-Inositol + Galactose | cytosol | 3.2.1.22 | edu:LIU_09235 or ega:AL523_16740 | -
ATP:D-galactose 1-phosphotransferase | ATP + Galactose <-> ADP + H+ + D-Galactose 1-phosphate | cytosol | 2.7.1.6 | edu:LIU_03775 | -
UDPglucose:alpha-D-galactose-1-phosphate uridylyltransferase | D-Galactose 1-phosphate + UDP-glucose <-> UDP-galactose + Glucose-1-phosphate | cytosol | 2.7.7.12 | edu:LIU_09895 | -
4-epimerase | UDP-glucose <-> UDP-galactose | cytosol | 5.1.3.2 | thin:CRN91_03465 or edu:LIU_09900 or edu:LIU_05520 | -
Melibiose Galactohydrolase | Melibiose + H2O <-> alpha-D-Galactose + ALPHA-D-GLUCOSE | cytosol | 3.2.1.22 | edu:LIU_09235 or ega:AL523_16740 | -
R06070 | Melitose + H2O <-> Sucrose + alpha-D-Galactose | cytosol | 3.2.1.-, 3.2.1.22 | edu:LIU_09235 or ega:AL523_16740 | -
Sucrose Alpha-Glucohydrolase | H2O + Sucrose <-> D-Fructose + ALPHA-D-GLUCOSE | cytosol | 3.2.1.10, 3.2.1.20, 3.2.1.26 | edu:LIU_08240 or cbe:Cbei_0735 | -
Lactose galactohydrolase | H2O + beta-Lactose <-> beta D-Galactose + ALPHA-D-GLUCOSE | cytosol | 3.2.1.108 | edu:LIU_09225 or alus:STSP2_02529 or edu:LIU_09230 or lrs:PX52LOC_03356 | -
R03634 | Stachyose + H2O <-> Melitose + alpha-D-Galactose | cytosol | 3.2.1.22 | edu:LIU_09235 or ega:AL523_16740 | -

Genes: erm:EYR00_14535, lhg:JMUB5056_1301, eft:M395_00605, str:Sterm_3458, carn:FPV25_06905, ssui:T15_0916, sga:GALLO_0188, dpm:FNV33_06645, sga:GALLO_1048, leq:BCB68_02665, edu:LIU_05945, edu:LIU_10560, edu:LIU_09895, edu:LIU_09235, ega:AL523_16740, thin:CRN91_03465, edu:LIU_09900, edu:LIU_05520, has:Halsa_0653, edu:LIU_09225, alus:STSP2_02529, edu:LIU_09230, lrs:PX52LOC_03356, edu:LIU_03775, edu:LIU_10565, edu:LIU_08240, cbe:Cbei_0735

Subsystem: Galactose metabolism